1309.331 (emmamglass/PATHGENN): Aminobenzoate degradation
Organism: Streptococcus mutans
6 reactions and 9 genes.
The model file names no subsystems; reactions are grouped by the subsystem or pathway that their identifiers have in BiGG, VMH, KEGG or MetaCyc, so a group may be only a fragment of its pathway.
The model names genes by KEGG entries, such as smu:SMU_1218. These are probably homologs, not this organism's own genes.

1. Acylamide aminohydrolase (rxn03869_c), EC 3.5.1.4
   Benzamide + H2O → Benzoate + NH3  (cytosol)
   Genes: smu:SMU_1218 or vei:Veis_0353 or lagg:B0E33_10030 or fbt:D770_25305

2. vanillin:NAD oxidoreductase (rxn03969_c), EC 1.2.1.67
   Vanillin + H2O + NAD ⇌ Vanillate + NADH + 2 H+  (cytosol)
   Genes: pstg:E8M01_18255

3. Benzoyl phosphate phosphohydrolase (rxn01034_c), EC 3.6.1.7
   Benzoyl phosphate + H2O → Phosphate + H+ + Benzoate  (cytosol)
   Genes: smu:SMU_1725

4. (S)-2-Hydroxy-2-Phenylacetate:Acceptor 2-Oxidoreductase (rxn07479_c), EC 1.1.99.31
   (S)-Mandelate + FMN ⇌ Benzoylformate + FMNH2  (cytosol)
   Genes: bhm:D558_0941

5. rxn07541 (rxn07541_c), EC 1.7.1.-
   o-Nitrobenzoate + 2 NADPH + 2 H+ ⇌ o-Hydroxylaminobenzoate + H2O + 2 NADP  (cytosol)
   Genes: ag:BAF56676

6. 4-Nitrophenylphosphatase (rxn27618_c), EC 3.1.3.1, 3.1.3.2, 3.1.3.41
   4-Nitrophenyl phosphate + H2O ⇌ PNP + Phosphate  (cytosol)
   Genes: smu:SMU_1415c

Genes: smu:SMU_1218, vei:Veis_0353, lagg:B0E33_10030, fbt:D770_25305, pstg:E8M01_18255, smu:SMU_1725, bhm:D558_0941, ag:BAF56676, smu:SMU_1415c